One subsystem of 203275.8 (emmamglass/ProbioticsAndWomensHealth), a genome-scale metabolic model of Tannerella forsythia 92A2: 12 reactions and 13 genes.
The model file names no subsystems; reactions are grouped by the subsystem or pathway that their identifiers have in BiGG, VMH, KEGG or MetaCyc, so a group may be only a fragment of its pathway.
The model names genes by KEGG entries, such as sanc:SANR_1628. These are probably homologs, not this organism's own genes.

- N-Succinyl-L-2,6-diaminopimelate + H2O <=> Succinate + LL-2,6-Diaminopimelate in the cytosol. N-Succinyl-LL-2,6-diaminoheptanedioate amidohydrolase (EC 3.5.1.18), encoded by sanc:SANR_1628.
- LL-2,6-Diaminopimelate + 2-Oxoglutarate => tetrahydrodipicolinate + H2O + L-Glutamate + H+ in the cytosol. Ll-Dap Aminotransferase (EC 2.6.1.83), encoded by tfo:BFO_1681.
- N-Succinyl-L-2,6-diaminopimelate + 2-Oxoglutarate <=> N-Succinyl-L-2-amino-6-oxopimelate + L-Glutamate in the cytosol. N-Succinyl-L-2,6-Diaminoheptanedioate:2-Oxoglutarate Amino-Transferase (EC 2.6.1.17), encoded by tfo:BFO_1812.
- H2O + Succinyl-CoA + tetrahydrodipicolinate <=> N-Succinyl-L-2-amino-6-oxopimelate + CoA in the cytosol. Succinyl-Coa:2,3,4,5-Tetrahydropyridine-2,6-Dicarboxylate N-Succinyltransferase (EC 2.3.1.117), no gene assigned.
- NAD + tetrahydrodipicolinate <=> Dihydrodipicolinate + NADH + H+ in the cytosol. (S)-2,3,4,5-tetrahydropyridine-2,6-dicarboxylate:NAD(P)+ oxidoreductase (EC 1.3.1.26), encoded by tfo:BFO_1330.
- NADP + tetrahydrodipicolinate <=> NADPH + H+ + Dihydrodipicolinate in the cytosol. (S)-2,3,4,5-tetrahydropyridine-2,6-dicarboxylate:NAD(P)+ oxidoreductase (EC 1.3.1.26), encoded by tfo:BFO_1330.
- LL-2,6-Diaminopimelate <=> meso-2,6-Diaminopimelate in the cytosol. DAPE (EC 5.1.1.7), no gene assigned.
- meso-2,6-Diaminopimelate + UDP-N-acetylmuramoyl-L-alanyl-D-glutamate + ATP => UDP-N-acetylmuramoyl-L-alanyl-D-gamma-glutamyl-meso-2-6-diaminopimelate + ADP + Phosphate + H+ in the cytosol. Udp-N-Acetylmuramoyl-L-Alanyl-D-Glutamate:(L)-Meso-2,6-Diaminoheptanedioate Gamma-Ligase (Adp-Forming) (EC 6.3.2.13), encoded by smur:BWP33_05770 or tfo:BFO_0405.
- Ala-Ala + ATP + UDP-N-acetylmuramoyl-L-alanyl-D-gamma-glutamyl-meso-2-6-diaminopimelate <=> UDP-N-acetylmuramoyl-L-alanyl-D-glutamyl-6-carboxy-L-lysyl-D-alanyl- D-alanine + ADP + Phosphate + H+ in the cytosol. UDP-N-acetylmuramoyl-L-alanyl-D-glutamyl-meso-2,6-diaminopimeloyl-D-alanyl-D-alanine synthetase (EC 6.3.2.10, 6.3.2.15), encoded by net:Neut_0907 or tfo:BFO_1349 or hmo:HM1_1592 or mmc:Mmcs_4665.
- H2O + NADP + meso-2,6-Diaminopimelate <=> L-2-Amino-6-oxopimelate + NADPH + NH3 + H+ in the cytosol. meso-2,6-diaminoheptanedioate:NADP+ oxidoreductase (deaminating) (EC 1.4.1.16), encoded by tfo:BFO_1811.
- H+ + meso-2,6-Diaminopimelate => CO2 + L-Lysine in the cytosol. DAP-decarboxylase (EC 4.1.1.20), encoded by tfo:BFO_0718.
- Saccharopine + H2O + NAD <=> L-Lysine + NADH + 2-Oxoglutarate + H+ in the cytosol. N6-(L-1,3-Dicarboxypropyl)-L-Lysine:Nad+ Oxidoreductase (L-Lysine-Forming) (EC 1.5.1.7), encoded by tfo:BFO_2571.

Genes: smur:BWP33_05770, tfo:BFO_0405, tfo:BFO_1811, tfo:BFO_1681, tfo:BFO_1812, net:Neut_0907, tfo:BFO_1349, hmo:HM1_1592, mmc:Mmcs_4665, sanc:SANR_1628, tfo:BFO_2571, tfo:BFO_1330, tfo:BFO_0718

Subsystem: Lysine biosynthesis